One subsystem of 1292.160 (emmamglass/Bacterial_Pathogens_GENRE_Database), a genome-scale metabolic model of Staphylococcus warneri: 12 reactions and 21 genes.
The model file names no subsystems; reactions are grouped by the subsystem or pathway that their identifiers have in BiGG, VMH, KEGG or MetaCyc, so a group may be only a fragment of its pathway.
Identifiers like ccb:Clocel_1602 are KEGG genes, often of other species, which seem to stand in for this genome's matching genes.

1. UDP-glucose:glycogen 4-alpha-D-glucosyltransferase, EC 2.4.1.11, 2.4.1.12, 2.4.1.168
   UDP -> UDP-glucose  (cytosol)
   Genes: ccb:Clocel_1602 or mpl:Mpal_1998 or orz:FNH13_02985 or say:TPY_1410

2. R06212, EC 2.7.1.69
   Sucrose + Protein N-pros-phosphohistidine <-> 6-Phosphosucrose + Protein histidine  (cytosol)
   Genes: sdo:SD1155_01250 or bson:S101395_00369 or llc:LACR_1242 or sdo:SD1155_01685

3. Beta-Fructofuranosidase, EC 3.2.1.26
   H2O + 6-Phosphosucrose <-> D-glucose-6-phosphate + D-Fructose  (cytosol)
   Genes: swa:A284_04240

4. rxn11965, EC 2.7.1.69
   TRHL + Protein N-pros-phosphohistidine <-> Trehalose 6-phosphate + Protein histidine  (cytosol)
   Genes: swa:A284_06530 or swa:A284_10985

5. Alpha,Alpha-Trehalose-6-Phosphate Phosphoglucohydrolase, EC 3.2.1.122
   Trehalose 6-phosphate + H2O <-> ALPHA-D-GLUCOSE + 6-O-phosphonato-alpha-D-glucopyranose  (cytosol)
   Genes: swa:A284_10980

6. maltose glucohydrolase, EC 3.2.1.20
   Maltose + H2O <-> 2 ALPHA-D-GLUCOSE  (cytosol)
   Genes: swa:A284_06180 or dco:SAMEA4475696_1400

7. R06088, EC 3.2.1.20, 3.2.1.26, 3.2.1.48
   H2O + Sucrose <-> FRUCTOSE + ALPHA-D-GLUCOSE  (cytosol)
   Genes: swa:A284_06180 or swa:A284_04240 or dco:SAMEA4475696_1400

8. Hexokinase, EC 2.7.1.1, 2.7.1.4
   ATP + FRUCTOSE <-> ADP + H+ + 6-O-phosphonato-beta-D-fructofuranose  (cytosol)
   Genes: swa:A284_04245

9. Protein-N(pai)-phosphohistidine:sugar N(pai)-phosphotransferase, EC 2.7.1.69
   Maltose + Protein N-pros-phosphohistidine <-> maltose-6-phosphate + Protein histidine  (cytosol)
   Genes: swa:A284_06530 or sdo:SD1155_01295

10. UDP glucuronic epimerase, EC 5.1.3.6
   UDPglucuronate <-> UDPgalacturonate  (cytosol)
   Genes: deo:CAY53_10930

11. beta-D-Glucose 1-phosphate 1,6-phosphomutase, EC 5.4.2.6
   beta-D-Glucose 1-phosphate <-> beta-D-Glucose 6-phosphate  (cytosol)
   Genes: myr:MYRA21_2270

12. D-xylose xylohydrolase, EC 3.2.1.37
   H2O -> beta-D-Xylose  (cytosol)
   Genes: hals:D7D81_00185 or cbk:CLL_A0691 or csr:Cspa_c43160

Genes: ccb:Clocel_1602, mpl:Mpal_1998, orz:FNH13_02985, say:TPY_1410, sdo:SD1155_01250, bson:S101395_00369, llc:LACR_1242, sdo:SD1155_01685, swa:A284_06180, dco:SAMEA4475696_1400, swa:A284_04240, swa:A284_04245, swa:A284_10980, deo:CAY53_10930, myr:MYRA21_2270, hals:D7D81_00185, cbk:CLL_A0691, csr:Cspa_c43160, swa:A284_06530, swa:A284_10985, sdo:SD1155_01295

Subsystem: Starch and sucrose metabolism